AGORA2 Cutibacterium acnes HL082PA2: Reactions with no subsystem
Organism: Cutibacterium acnes HL082PA2
23 reactions and 54 genes.

- ADP [cytosol] + 4 proton [extracellular space] + hydrogenphosphate [cytosol] => ATP [cytosol] + Water [cytosol] + 3 proton [cytosol]. ATP synthase (four protons for one ATP) (EC 3.6.3.14), encoded by unknown gene and HMPREF9619_RS08820 and unknown gene and HMPREF9619_RS08815 and HMPREF9619_RS08800 and HMPREF9619_RS08810 and unknown gene and HMPREF9619_RS08840 and HMPREF9619_RS08805.
- 2 Ferrocytochrome C + 2 proton + 0.5 O2 => 2 Ferricytochrome c + Water in the cytosol. cytochrome-c oxidase (2 protons) (EC 1.9.3.1), encoded by HMPREF9619_RS06440 or HMPREF9619_RS06445 or HMPREF9619_RS06495.
- 2 Ferrocytochrome C [cytosol] + 6 proton [cytosol] + 0.5 O2 [cytosol] => 2 Ferricytochrome c [cytosol] + Water [cytosol] + 4 proton [extracellular space]. cytochrome-c oxidase (H+/e- = 2) (EC 1.9.3.1), encoded by unknown gene and HMPREF9619_RS06495 and HMPREF9619_RS06440 and HMPREF9619_RS06445.
- 2 proton [cytosol] + 0.5 O2 [cytosol] + Ubiquinol-8 [cytosol] => Water [cytosol] + 2 proton [extracellular space] + Ubiquinone-8 [cytosol]. cytochrome oxidase bd (ubiquinol-8: 2 protons) (EC 1.10.3.14), encoded by 765121.3.1784_19.peg or 765121.3.1785_17.peg.
- 2 Fe2+ + proton + Nicotinamide adenine dinucleotide <=> 2 Fe3+ + Nicotinamide adenine dinucleotide - reduced in the cytosol. Fe2 NAD oxidoreductase, encoded by HMPREF9619_RS09885.
- 0.0079397 10-Formyltetrahydrofolate + 0.0079397 2-Demethylmenaquinone 8 + 0.0079397 5-Methyltetrahydrofolate + 0.0079397 acyl carrier protein + 0.0018061 Peptidoglycan polymer (n subunits) + 0.0079397 Adenosylcobalamin + 0.0018061 Anteisoheptadecanoyllipoteichoic acid (n=24), linked, unsubstituted + 0.0018061 Anteisoheptadecanoyllipoteichoic acid (n=24), linked, N-acetyl-D-glucosamine + 0.0018061 Anteisoheptadecanoyllipoteichoic acid (n=24), linked, D-alanine substituted + 0.0018061 Anteisoheptadecanoyllipoteichoic acid (n=24), linked, glucose substituted + 0.26756 L-alanine + 0.0079397 S-Adenosyl-L-methionine + 0.1934 L-arginine + 0.14833 L-asparagine + 0.14833 L-aspartate + 41.2914 ATP + 0.0079397 calcium(2+) + 0.0079397 Chloride + 0.0085871 cardiolipin (tetraoctadecanoyl, n-C18:0) + 0.0085871 cardiolipin (14-methyl-hexadecanoyl, anteiso-C17) + 0.0085871 cardiolipin (15-methyl-hexadecanoyl, iso-C17) + 0.0079397 Coenzyme A + 0.0079397 Co2+ + 0.026124 CTP + 0.0079397 Cu2+ + 0.056954 L-cysteine + 0.010721 dATP + 0.016149 dCTP + 0.016149 dGTP + DNA replication + 0.010721 dTTP + 0.0079397 Flavin adenine dinucleotide oxidized + 0.0079397 Fe2+ + 0.0079397 Fe3+ + 0.261 L-glutamine + 0.261 L-glutamate + 0.40933 Glycine + 0.0018061 glycerol teichoic acid (n=45), linked, unsubstituted + 0.0018061 glycerol teichoic acid (n=45), linked, D-ala substituted + 0.0018061 glycerol teichoic acid (n=45), linked, glucose substituted + 0.0079397 Reduced glutathione + 0.042403 GTP + 41.257 proton + 0.081948 L-histidine + 0.0018061 Isoheptadecanoyllipoteichoic acid (n=24), linked, unsubstituted + 0.0018061 Isoheptadecanoyllipoteichoic acid (n=24), linked, N-acetyl-D-glucosamine + 0.0018061 Isoheptadecanoyllipoteichoic acid (n=24), linked, D-alanine substituted + 0.0018061 Isoheptadecanoyllipoteichoic acid (n=24), linked, glucose substituted + 0.27043 L-isoleucine + 0.0079397 potassium + 0.34746 L-leucine + 0.3237 L-lysine + 0.1135 L-methionine + 0.0079397 magnesium + 0.0079397 Mn2+ + 0.0079397 Menaquinone 8 + 0.0079397 Nicotinamide adenine dinucleotide + 0.0079397 Nicotinamide adenine dinucleotide phosphate + 0.0085871 phosphatidylethanolamine (dioctadecanoyl, n-C18:0) + 0.0085871 Phosphatidylethanolamine (14-methyl-hexadecanoyl, anteiso-C17) + 0.0085871 Phosphatidylethanolamine (15-methyl-hexadecanoyl, iso-C17) + 0.0085871 Phosphatidylglycerol (dioctadecanoyl, n-C18:0) + 0.0085871 Phosphatidylglycerol (14-methyl-hexadecanoyl, anteiso-C17) + 0.0085871 Phosphatidylglycerol (15-methyl-hexadecanoyl, iso-C17) + 0.17619 L-phenylalanine + 0.0079397 Protoheme + 0.16103 L-proline + Protein biosynthesis + 0.0079397 Putrescine + 0.0079397 Pyridoxal 5-phosphate + 0.0079397 Ubiquinone-8 + 0.0079397 Riboflavin + RNA transcription + 0.21675 L-serine + 0.0079397 Siroheme + 0.0079397 sulfate + 0.0079397 Spermidine + 0.0018061 Stearoyllipoteichoic acid (n=24), linked, unsubstituted + 0.0018061 Stearoyllipoteichoic acid (n=24), linked, N-acetyl-D-glucosamine + 0.0018061 Stearoyllipoteichoic acid (n=24), linked, D-alanine substituted + 0.0018061 Stearoyllipoteichoic acid (n=24), linked, glucose substituted + 0.0018061 minor teichoic acid (acetylgalactosamine glucose phosphate, n=30) + 0.0079397 5,6,7,8-Tetrahydrofolate + 0.0079397 Thiamine diphosphate + 0.18684 L-threonine + 0.054496 L-tryptophan + 0.11104 L-tyrosine + 0.0018061 Undecaprenyl diphosphate + 0.001806 UDP-D-glucuronate + 0.028225 UTP + 0.30772 L-valine + 0.0079397 Zinc => 0.0072242 Peptidoglycan polymer (n-1 subunits) + 41.257 ADP + 0.0079397 apoprotein + Produced biomass + 0.0079397 Cobinamide + 0.0079397 5,6-Dimethylbenzimidazole + 45.354 Water + 41.2491 hydrogenphosphate + 0.18489 Diphosphate in the cytosol. bio1, no gene assigned.
- proton + Nicotinamide adenine dinucleotide - reduced + Riboflavin => Nicotinamide adenine dinucleotide + Reduced riboflavin in the cytosol. flavin reductase (NAD) (EC 1.5.1.36, 1.5.1.41), encoded by HMPREF9619_RS00455.
- Hydrogen [cytosol] + 2 proton [cytosol] + Ubiquinone-8 [cytosol] => 2 proton [extracellular space] + Ubiquinol-8 [cytosol]. hydrogenase (ubiquinone-8: 2 protons) (EC 1.12.99.6), encoded by unknown genes and HMPREF9619_RS02890 and unknown gene.
- proton + Nicotinamide adenine dinucleotide - reduced + Ubiquinone-8 => Nicotinamide adenine dinucleotide + Ubiquinol-8 in the cytosol. NADH dehydrogenase (ubiquinone-8 ) (EC 1.6.5.3), encoded by HMPREF9619_RS03000 or WP_002522008.1 or WP_002512868.1 or WP_002514904.1 or WP_032507978.1 or WP_002514905.1.
- 4.5 proton [cytosol] + Nicotinamide adenine dinucleotide - reduced [cytosol] + Ubiquinone-8 [cytosol] => 3.5 proton [extracellular space] + Nicotinamide adenine dinucleotide [cytosol] + Ubiquinol-8 [cytosol]. NADH dehydrogenase (ubiquinone-8 & 3.5 protons) (EC 1.6.5.3), encoded by HMPREF9619_RS00700 and HMPREF9619_RS00635 and HMPREF9619_RS00685 and HMPREF9619_RS00695 and HMPREF9619_RS00690 and HMPREF9619_RS00670 and HMPREF9619_RS00680 and (HMPREF9619_RS00770 or HMPREF9619_RS00645) and HMPREF9619_RS00655 and (HMPREF9619_RS00650 or HMPREF9619_RS02430) and (HMPREF9619_RS00775 or HMPREF9619_RS00675) and HMPREF9619_RS00665 and HMPREF9619_RS00660 and (HMPREF9619_RS00765 or HMPREF9619_RS00640).
- 2 proton [cytosol] + Nitrate [cytosol] + Ubiquinol-8 [cytosol] => Water [cytosol] + 2 proton [extracellular space] + Nitrite [cytosol] + Ubiquinone-8 [cytosol]. Nitrate reductase (Ubiquinol-8) (EC 1.7.99.4), encoded by 765121.3.2142_3.peg or 765121.3.2143_4.peg or 765121.3.2144_2.peg or 765121.3.2145_1.peg.
- Glycerol 3-phosphate + Chinone <=> Dihydroxyacetone phosphate + Hydroquinone in the cytosol. sn-glycerol 3-phosphate:quinone oxidoreductase, encoded by WP_002512663.1 or WP_002520831.1.
- 4 proton [cytosol] + Menaquinol 8 [cytosol] + 0.5 O2 [cytosol] => Water [cytosol] + 4 proton [extracellular space] + Menaquinone 8 [cytosol]. Cytochrome oxidase, proton pump (Menaquinol) (EC 1.10.3.12), encoded by 765121.3.953_7.peg or 765121.3.964_8.peg or 765121.3.965_6.peg or 765121.3.966_5.peg.
- proton + Menaquinone 8 + Nicotinamide adenine dinucleotide - reduced => Menaquinol 8 + Nicotinamide adenine dinucleotide in the cytosol. NADH dehydrogenase (menaquinone-8 & 0 protons) (EC 1.6.5.3), encoded by WP_002512868.1 or WP_002522008.1 or HMPREF9619_RS03000 or WP_002514904.1 or WP_002514905.1 or WP_032507978.1.
- 2 proton [cytosol] + Menaquinol 8 [cytosol] + 0.5 O2 [cytosol] => Water [cytosol] + 2 proton [extracellular space] + Menaquinone 8 [cytosol]. cytochrome oxidase bd (menaquinol-8: 2 protons) (EC 1.10.3.12), encoded by 765121.3.1784_19.peg or 765121.3.1785_17.peg.
- Dimethyl sulfoxide + Menaquinol 8 => Dimethyl sulfide + Water + Menaquinone 8 in the cytosol. Dimethyl sulfoxide reductase (Menaquinol 8) (EC 1.8.5.3), encoded by HMPREF9619_RS01255 and HMPREF9619_RS01260 and HMPREF9619_RS01265.
- Dimethyl sulfoxide [extracellular space] + Menaquinol 8 [cytosol] => Dimethyl sulfide [extracellular space] + Water [extracellular space] + Menaquinone 8 [cytosol]. Dimethyl sulfoxide reductase (Menaquinol), encoded by 765121.3.2150_18.peg or 765121.3.2151_16.peg or 765121.3.2152_13.peg.
- 2 proton [cytosol] + Menaquinol 8 [cytosol] + Nitrate [cytosol] => Water [cytosol] + 2 proton [extracellular space] + Menaquinone 8 [cytosol] + Nitrite [cytosol]. Nitrate reductase (Menaquinol-8) (EC 1.7.99.4), encoded by 765121.3.2142_3.peg or 765121.3.2143_4.peg or 765121.3.2144_2.peg or 765121.3.2145_1.peg.
- proton + Menaquinol 8 + Trimethylamine N-oxide => Water + Menaquinone 8 + trimethylamine in the cytosol. Trimethylamine N-oxide reductase (menaquinol 8) (EC 1.6.6.9), encoded by HMPREF9619_RS01265 and HMPREF9619_RS01255 and HMPREF9619_RS01260.
- 2-Demethylmenaquinol 8 + Dimethyl sulfoxide => 2-Demethylmenaquinone 8 + Dimethyl sulfide + Water in the cytosol. Dimethyl sulfoxide reductase (Demethylmenaquinol 8) (EC 1.8.5.3), encoded by HMPREF9619_RS01265 and HMPREF9619_RS01255 and HMPREF9619_RS01260.
- 2-Demethylmenaquinone 8 + proton + Nicotinamide adenine dinucleotide - reduced => 2-Demethylmenaquinol 8 + Nicotinamide adenine dinucleotide in the cytosol. NADH dehydrogenase (demethylmenaquinone-8 & 0 protons) (EC 1.6.5.3), encoded by WP_032507978.1 or WP_002514905.1 or WP_002512868.1 or WP_002522008.1 or HMPREF9619_RS03000 or WP_002514904.1.
- 2-Demethylmenaquinol 8 [cytosol] + Dimethyl sulfoxide [extracellular space] => 2-Demethylmenaquinone 8 [cytosol] + Dimethyl sulfide [extracellular space] + Water [extracellular space]. Dimethyl sulfoxide reductase (2-demethylmenaquinone), encoded by 765121.3.2150_18.peg or 765121.3.2151_16.peg or 765121.3.2152_13.peg.
- 2-Demethylmenaquinol 8 + proton + Trimethylamine N-oxide => 2-Demethylmenaquinone 8 + Water + trimethylamine in the cytosol. Trimethylamine N-oxide reductase (demethylmenaquinol 8) (EC 1.6.6.9), encoded by HMPREF9619_RS01255 and HMPREF9619_RS01260 and HMPREF9619_RS01265.

Genes: HMPREF9619_RS08820, HMPREF9619_RS08815, HMPREF9619_RS08800, HMPREF9619_RS08810, HMPREF9619_RS08840, HMPREF9619_RS08805, HMPREF9619_RS06440, HMPREF9619_RS06445, HMPREF9619_RS06495, 765121.3.953_7.peg, 765121.3.964_8.peg, 765121.3.965_6.peg, 765121.3.966_5.peg, 765121.3.1784_19.peg, 765121.3.1785_17.peg, HMPREF9619_RS01255, HMPREF9619_RS01260, HMPREF9619_RS01265, 765121.3.2150_18.peg, 765121.3.2151_16.peg, 765121.3.2152_13.peg, HMPREF9619_RS09885, HMPREF9619_RS00455, HMPREF9619_RS02890, WP_002512868.1, WP_002522008.1, HMPREF9619_RS03000, WP_002514904.1, WP_002514905.1, WP_032507978.1, HMPREF9619_RS00700, HMPREF9619_RS00635, HMPREF9619_RS00685, HMPREF9619_RS00695, HMPREF9619_RS00690, HMPREF9619_RS00670, HMPREF9619_RS00680, HMPREF9619_RS00770, HMPREF9619_RS00645, HMPREF9619_RS00655, HMPREF9619_RS00650, HMPREF9619_RS02430, HMPREF9619_RS00775, HMPREF9619_RS00675, HMPREF9619_RS00665, HMPREF9619_RS00660, HMPREF9619_RS00765, HMPREF9619_RS00640, 765121.3.2142_3.peg, 765121.3.2143_4.peg, 765121.3.2144_2.peg, 765121.3.2145_1.peg, WP_002512663.1, WP_002520831.1